Pyruvate metabolism in Gardnerella vaginalis JCP8066
Subsystem of 1261064.4 (emmamglass/bacterialvaginosis_interactions), a genome-scale metabolic model of Gardnerella vaginalis JCP8066. It holds 4 reactions and 4 genes.
The model file names no subsystems; reactions are grouped by the subsystem or pathway that their identifiers have in BiGG, VMH, KEGG or MetaCyc, so a group may be only a fragment of its pathway.
Gene identifiers with a prefix, such as ptt:VY86_02615, appear to be sequence matches in KEGG and can belong to other species.

reaction | equation | compartment | EC | gene rule | PMID
Glyoxalase Ii | (R)-S-Lactoylglutathione + H2O <=> GSH + D-Lactate + H+ | cytosol | 3.1.2.6 | ptt:VY86_02615 | -
Pyruvate Formate Lyase | CoA + Pyruvate <=> Acetyl-CoA + Formate | cytosol | 2.3.1.54 | gvg:HMPREF0421_20633 | -
NTP:pyruvate O2-phosphotransferase | NTP + Pyruvate <=> NDP + Phosphoenolpyruvate + H+ | cytosol | 2.7.1.40 | gvg:HMPREF0421_20976 | -
Phosphoenolpyruvate Carboxylase | H2O + CO2 + Phosphoenolpyruvate <=> Phosphate + Oxaloacetate + H+ | cytosol | 4.1.1.31 | gvh:HMPREF9231_0029 | -